blankName (kaist-sbml/BtaSBML2964): Glycosphingolipid biosynthesis-lacto and neolacto series
Organism: Homo sapiens
51 reactions and 26 genes.

1. MAR00859, EC 2.4.1.206
   LacCer pool + UDP-N-acetylglucosamine → H+ + lc3Cer + UDP  (cytosol)
   Genes: B3GNT5
   KEGG R05971; MetaNetX MNXR108924

2. MAR00860, EC 2.4.1.86
   lc3Cer + UDP-galactose → H+ + lc4Cer + UDP  (cytosol)
   Genes: B3GALT1 or B3GALT2 or B3GALT5
   KEGG R06006; MetaNetX MNXR96168

3. MAR00861, EC 2.4.99.6
   CMP-N-acetylneuraminate + lc4Cer → 3-isoLM1 + CMP  (cytosol)
   Genes: ST3GAL4 or ST3GAL3
   KEGG R06153; MetaNetX MNXR110039

4. MAR00862, EC 2.4.1.65
   3-isoLM1 + GDP-L-fucose → fuc-3-isoLM1 + GDP + H+  (cytosol)
   Genes: FUT6
   KEGG R06165; MetaNetX MNXR110044

5. MAR00863, EC 2.4.1.65
   GDP-L-fucose + lc4Cer → fuc-Lc4Cer + GDP + H+  (cytosol)
   Genes: FUT6
   KEGG R06155; MetaNetX MNXR99734

6. MAR00864, EC 2.4.1.69
   GDP-L-fucose + lc4Cer → GDP + H+ + IV2Fuc-Lc4Cer  (cytosol)
   Genes: FUT1 or FUT2 or FUT2BP [SEC1]
   KEGG R06156; MetaNetX MNXR109021

7. MAR00867, EC 2.4.1.40
   IV2Fuc-Lc4Cer + UDP-N-acetyl-D-galactosamine → H+ + type I A glycolipid + UDP  (cytosol)
   Genes: ABO
   KEGG R06167; MetaNetX MNXR110046

8. MAR00870, EC 2.4.1.65
   GDP-L-fucose + type I A glycolipid → fucacgalfucgalacglcgalgluside heparan sulfate + GDP + H+  (cytosol)
   Genes: FUT6
   KEGG R06162; MetaNetX MNXR110041

9. MAR00868, EC 2.4.1.37
   IV2Fuc-Lc4Cer + UDP-galactose → H+ + type I B glycolipid + UDP  (cytosol)
   Genes: ABO
   KEGG R06168; MetaNetX MNXR109321

10. MAR00873, EC 2.4.1.65
   G00040 + GDP + H+ ⇌ GDP-L-fucose + type I B glycolipid  (cytosol)
   Genes: FUT6
   KEGG R06164; MetaNetX MNXR110043

11. Galactoside alpha-1,2-L-fucosyltransferase, EC 2.4.1.69
   G00038 + GDP-L-fucose → GDP + H+ + type I B glycolipid  (cytosol)
   Genes: FUT1 or FUT2 or FUT2BP [SEC1]
   KEGG R06170; MetaNetX MNXR110048

12. MAR00871, EC 2.4.1.65
   GDP-L-fucose + IV2Fuc-Lc4Cer → GDP + H+ + IV2Fuc,III4Fuc-Lc4Cer  (cytosol)
   Genes: FUT6
   KEGG R06163; MetaNetX MNXR110042

13. MAR00878, EC 2.4.1.152, 2.4.1.-
   GDP-L-fucose + sialyl-3-paragloboside → GDP + H+ + IV3NeuAc,III3Fuc-nLc4Cer  (cytosol)
   Genes: FUT9 or FUT4 or FUT7
   KEGG R06075; MetaNetX MNXR99750

14. MAR00880, EC 2.4.1.69
   GDP-L-fucose + nLc5Cer(G00051) → GDP + H+ + type II B antigen  (cytosol)
   Genes: FUT1 or FUT2 or FUT2BP [SEC1]
   KEGG R06027; MetaNetX MNXR109991

15. MAR00882, EC 2.4.1.152, 2.4.1.-
   GDP-L-fucose + IV2Fuc-nLc4Cer → GDP + H+ + III3,IV2Fuc-nLc4Cer  (cytosol)
   Genes: FUT9 or FUT4 or FUT7
   KEGG R06095; MetaNetX MNXR99752

16. MAR00883, EC 2.4.1.69
   GDP-L-fucose + paragloboside → GDP + H+ + IV2Fuc-nLc4Cer  (cytosol)
   Genes: FUT1 or FUT2 or FUT2BP [SEC1]
   KEGG R06024; MetaNetX MNXR99724

17. MAR00881, EC 2.4.1.37
   IV2Fuc-nLc4Cer + UDP-galactose → H+ + type II B antigen + UDP  (cytosol)
   Genes: ABO
   KEGG R06029; MetaNetX MNXR109993

18. MAR00884, EC 2.4.1.40
   IV2Fuc-nLc4Cer + UDP-N-acetyl-D-galactosamine → H+ + type II A antigen + UDP  (cytosol)
   Genes: ABO
   KEGG R06187; MetaNetX MNXR110055

19. MAR00885, EC 2.4.1.-
   type II A antigen + UDP-galactose → G00057 + H+ + UDP  (cytosol)
   KEGG R06198; MetaNetX MNXR110063

20. MAR00886, EC 2.4.1.69
   G00057 + GDP-L-fucose → GDP + H+ + type III H glycolipid  (cytosol)
   Genes: FUT1 or FUT2 or FUT2BP [SEC1]
   KEGG R06031; MetaNetX MNXR109995

21. MAR00887, EC 2.4.1.40
   type III H glycolipid + UDP-N-acetyl-D-galactosamine → H+ + type III A glycolipid + UDP  (cytosol)
   Genes: ABO
   KEGG R06197; MetaNetX MNXR95177

22. MAR00888, EC 2.4.1.152, 2.4.1.65, 2.4.1.-
   GDP-L-fucose + paragloboside → GDP + H+ + III3Fuc-nLc4Cer  (cytosol)
   Genes: FUT6 or FUT9 or FUT4
   KEGG R06025; MetaNetX MNXR99748

23. MAR00893, EC 2.4.1.152, 2.4.1.65, 2.4.1.-
   GDP-L-fucose + nLc8Cer → G00084 + GDP + H+  (cytosol)
   Genes: FUT6 or FUT9 or FUT4
   KEGG R06039; MetaNetX MNXR110000

24. MAR00894, EC 2.4.1.152, 2.4.1.65, 2.4.1.-
   G00084 + GDP-L-fucose → G00085 + GDP + H+  (cytosol)
   Genes: FUT6 or FUT9 or FUT4
   KEGG R06222; MetaNetX MNXR110077

25. MAR00895, EC 2.4.1.152, 2.4.1.65, 2.4.1.-
   G00085 + GDP-L-fucose → G00086 + GDP + H+  (cytosol)
   Genes: FUT6 or FUT9 or FUT4
   KEGG R06224; MetaNetX MNXR110078

26. MAR00896, EC 2.4.1.152, 2.4.1.65, 2.4.1.-
   GDP-L-fucose + nLc6Cer → GDP + H+ + V3Fuc-nLc6Cer  (cytosol)
   Genes: FUT6 or FUT9 or FUT4
   KEGG R06038; MetaNetX MNXR109999

27. MAR00897, EC 2.4.1.152, 2.4.1.65, 2.4.1.-
   GDP-L-fucose + V3Fuc-nLc6Cer → GDP + H+ + V3Fuc,III3Fuc-nLc6Cer  (cytosol)
   Genes: FUT6 or FUT9 or FUT4
   KEGG R06221; MetaNetX MNXR99760

28. MAR00898, EC 2.4.1.69
   GDP-L-fucose + nLc6Cer → GDP + H+ + VI2Fuc-nLc6  (cytosol)
   Genes: FUT1 or FUT2 or FUT2BP [SEC1]
   KEGG R06035; MetaNetX MNXR109997

29. MAR00899, EC 2.4.1.152, 2.4.1.65, 2.4.1.-
   GDP-L-fucose + VI2Fuc-nLc6 → G00081 + GDP + H+  (cytosol)
   Genes: FUT6 or FUT9 or FUT4
   KEGG R06076; MetaNetX MNXR110017

30. MAR00900, EC 2.4.1.152, 2.4.1.65, 2.4.1.-
   G00081 + GDP-L-fucose → G00082 + GDP + H+  (cytosol)
   Genes: FUT6 or FUT9 or FUT4
   KEGG R06227; MetaNetX MNXR110080

31. MAR00901, EC 2.4.1.37
   UDP-galactose + VI2Fuc-nLc6 → G00083 + H+ + UDP  (cytosol)
   Genes: ABO
   KEGG R06190; MetaNetX MNXR110057

32. MAR00902, EC 2.4.1.40
   UDP-N-acetyl-D-galactosamine + VI2Fuc-nLc6 → G00072 + H+ + UDP  (cytosol)
   Genes: ABO
   KEGG R06193; MetaNetX MNXR110060

33. MAR00903, EC 2.4.1.-
   G00072 + UDP-galactose → G00073 + H+ + UDP  (cytosol)
   KEGG R06192; MetaNetX MNXR110059

34. MAR00904, EC 2.4.1.69
   G00073 + GDP-L-fucose → G00074 + GDP + H+  (cytosol)
   Genes: FUT1 or FUT2 or FUT2BP [SEC1]
   KEGG R06041; MetaNetX MNXR110001

35. MAR00905, EC 2.4.1.40
   G00074 + UDP-N-acetyl-D-galactosamine → H+ + type IIIAb + UDP  (cytosol)
   Genes: ABO
   KEGG R06191; MetaNetX MNXR110058

36. MAR00908, EC 2.4.1.69
   GDP-L-fucose + iso-nLc8Cer → GDP + H+ + monofucosyllactoisooctaosylceramide  (cytosol)
   Genes: FUT1 or FUT2 or FUT2BP [SEC1]
   KEGG R06085; MetaNetX MNXR110026

37. MAR00909, EC 2.4.1.69
   GDP-L-fucose + monofucosyllactoisooctaosylceramide → G00079 + GDP + H+  (cytosol)
   Genes: FUT1 or FUT2 or FUT2BP [SEC1]
   KEGG R06086; MetaNetX MNXR110027

38. MAR00911, EC 2.4.1.152, 2.4.1.65, 2.4.1.-
   GDP-L-fucose + nLc6Cer → GDP + H+ + III3Fuc-nLc6Cer  (cytosol)
   Genes: FUT6 or FUT9 or FUT4
   KEGG R06230; MetaNetX MNXR110081

39. MAR00865, EC 2.4.1.87
   lc4Cer + UDP-galactose → G00038 + H+ + UDP  (cytosol)
   Genes: GBGT1
   KEGG R06169; MetaNetX MNXR110047

40. MAR00875, EC 2.4.1.-
   lc3Cer + UDP-galactose → H+ + paragloboside + UDP  (cytosol)
   Genes: B4GALT2 or B4GALT4 or B4GALT1 or B4GALT3
   KEGG R05977; MetaNetX MNXR96174

41. MAR00876, EC 2.4.99.10
   CMP-N-acetylneuraminate + paragloboside → CMP + H+ + sialyl-3-paragloboside  (cytosol)
   Genes: ST3GAL6
   KEGG R06026; MetaNetX MNXR104552

42. MAR00877, EC 2.4.99.8
   CMP-N-acetylneuraminate + sialyl-3-paragloboside → 3,8-LD1 + CMP + H+  (cytosol)
   Genes: ST8SIA1
   KEGG R06032; MetaNetX MNXR104591

43. MAR00879, EC 2.4.1.87
   paragloboside + UDP-galactose → H+ + nLc5Cer(G00051) + UDP  (cytosol)
   Genes: GBGT1
   KEGG R05978; MetaNetX MNXR109969

44. MAR00889, EC 2.4.1.149, 2.4.1.-
   paragloboside + UDP-N-acetylglucosamine → H+ + nLc5Cer + UDP  (cytosol)
   Genes: B3GNT2 or B3GNT4 or B3GNT3 or B4GAT1
   KEGG R05975; MetaNetX MNXR109028

45. MAR00890, EC 2.4.1.-
   nLc5Cer + UDP-galactose → H+ + nLc6Cer + UDP  (cytosol)
   Genes: B4GALT2 or B4GALT4 or B4GALT1 or B4GALT3
   KEGG R06033; MetaNetX MNXR109996

46. MAR00891, EC 2.4.1.149, 2.4.1.-
   nLc6Cer + UDP-N-acetylglucosamine → H+ + nLc7Cer + UDP  (cytosol)
   Genes: B3GNT2 or B3GNT4 or B3GNT3 or B4GAT1
   KEGG R05974; MetaNetX MNXR109967

47. MAR00892, EC 2.4.1.-
   nLc7Cer + UDP-galactose → H+ + nLc8Cer + UDP  (cytosol)
   Genes: B3GNT3
   KEGG R06097; MetaNetX MNXR96184

48. MAR00906, EC 2.4.1.150
   nLc6Cer + UDP-N-acetylglucosamine → G00077 + H+ + UDP  (cytosol)
   Genes: GCNT2 [LOC520336]
   KEGG R06189; MetaNetX MNXR110056

49. MAR00907, EC 2.4.1.-
   G00077 + UDP-galactose → H+ + iso-nLc8Cer + UDP  (cytosol)
   KEGG R06021; MetaNetX MNXR109988

50. MAR00910, EC 2.4.99.10
   CMP-N-acetylneuraminate + nLc6Cer → CMP + H+ + VI3NeuAc-nLc6Cer  (cytosol)
   Genes: ST3GAL6
   KEGG R06037; MetaNetX MNXR109998

51. UDP-alpha-D-galactose:sphingosine 1-beta-galactosyltransferase, EC 2.4.1.23
   sphingosine + UDP-galactose ⇌ H+ + psychosine + UDP  (cytosol)
   KEGG R01928; MetaNetX MNXR107235